# Nitrogen metabolism - Geobacillus sp. WCH70
KEGG pathway gwc00910
Organism: Geobacillus sp. WCH70 (Prokaryotes > Bacteria > Bacilli > Geobacillus)
The steps and any description are KEGG's general ones. This genome's genes are matched to them by orthology.
Class: Metabolism > Energy metabolism

[Assimilatory nitrate reduction, nitrate => ammonia (module M00531, partly present)]
1) Nitrate <=> Nitrite. Nitrite + Acceptor + H2O <=> Nitrate + Reduced acceptor (R00798, EC 1.7.99.-). Catalysed by nitrate reductase / nitrite oxidoreductase, alpha subunit: GWCH70_1531; nitrate reductase gamma subunit: GWCH70_1528.
2) Nitrite => Ammonia. Ammonia + 2 H2O + 6 Oxidized ferredoxin <=> Nitrite + 6 Reduced ferredoxin + 6 H+ (R00790, EC 1.7.7.1). Catalysed by ferredoxin-nitrite reductase: GWCH70_0410.

[Further reactions]
Nitrate => Nitrite. Nitrate + Hydroquinone <=> Nitrite + Quinone + H2O (R09497, EC 1.7.5.1). Catalysed by nitrate reductase / nitrite oxidoreductase, alpha subunit: GWCH70_1531; nitrate reductase gamma subunit: GWCH70_1528.
Ammonia => L-Glutamine. ATP + L-Glutamate + Ammonia <=> ADP + Orthophosphate + L-Glutamine (R00253, EC 6.3.1.2). Catalysed by glutamine synthetase: GWCH70_1235.
L-Glutamate <=> Ammonia. L-Glutamate + NAD+ + H2O <=> 2-Oxoglutarate + Ammonia + NADH + H+ (R00243, EC 1.4.1.2). Catalysed by glutamate dehydrogenase: GWCH70_2183, GWCH70_0811.
L-Glutamate <=> Ammonia. L-Glutamate + NADP+ + H2O <=> 2-Oxoglutarate + Ammonia + NADPH + H+ (R00248, EC 1.4.1.13). Catalysed by glutamate synthase (NADPH) large chain: GWCH70_0484, GWCH70_1346; glutamate synthase (NADPH) small chain: GWCH70_1347.
L-Glutamine => L-Glutamate. 2 L-Glutamate + NADP+ <=> L-Glutamine + 2-Oxoglutarate + NADPH + H+ (R00114, EC 1.4.1.13). Catalysed by glutamate synthase (NADPH) large chain: GWCH70_0484, GWCH70_1346; glutamate synthase (NADPH) small chain: GWCH70_1347.
Formamide => Ammonia + Formate. Formamide + H2O <=> Formate + Ammonia (R00524, EC 3.5.1.49). Catalysed by formamidase: GWCH70_1338.
